Purine catabolism in Bacteroides uniformis ATCC 8492
Subsystem of AGORA2 Bacteroides uniformis ATCC 8492, a genome-scale metabolic model of Bacteroides uniformis ATCC 8492, version 2.01. It holds 8 reactions and 7 genes.

1. 5aizc decarboxylase, EC 4.1.1.21
   5-amino-1-(5-phospho-D-ribosyl)imidazole-4-carboxylate + H+ → 5-amino-1-(5-phospho-D-ribosyl)imidazole + CO2  (cytosol)
   Genes: 411479.1.peg.3415
   MetaNetX MNXR81638

2. 5-Nucleotidase (IMP), EC 3.1.3.5, 3.1.3.99
   H2O + IMP → Inosine + phosphate  (cytosol)
   Genes: 411479.1.peg.2180 or (411479.1.peg.691 and 411479.1.peg.693)
   Rhea 27721; KEGG R01126; MetaNetX MNXR102030

3. Purine-Nucleoside Phosphorylase (Inosine), EC 2.4.2.1, 2.4.2.15
   Inosine + phosphate ⇌ Hypoxanthine + alpha-D-Ribose 1-phosphate  (cytosol)
   Genes: 411479.1.peg.1666 or 411479.1.peg.2516
   Rhea 27649; KEGG R01863; MetaNetX MNXR103347

4. Purine-Nucleoside Phosphorylase (Deoxyinosine), EC 2.4.2.1, 2.4.2.4
   Deoxyinosine + phosphate ⇌ 2-Deoxy-D-ribose 1-phosphate + Hypoxanthine  (cytosol)
   Genes: 411479.1.peg.1666 or 411479.1.peg.2516
   Rhea 27753; KEGG R02748; MetaNetX MNXR103348

5. Purine-Nucleoside Phosphorylase (Deoxyadenosine), EC 2.4.2.1
   2-deoxyadenosine + phosphate ⇌ 2-Deoxy-D-ribose 1-phosphate + Adenine  (cytosol)
   Genes: 411479.1.peg.1666 or 411479.1.peg.2516
   Rhea 27745; KEGG R02557; MetaNetX MNXR103344

6. Purine-Nucleoside Phosphorylase (Deoxyguanosine), EC 2.4.2.1, 2.4.2.4
   Deoxyguanosine + phosphate ⇌ 2-Deoxy-D-ribose 1-phosphate + Guanine  (cytosol)
   Genes: 411479.1.peg.1666 or 411479.1.peg.2516
   Rhea 27741; KEGG R01969; MetaNetX MNXR103346

7. Purine-Nucleoside Phosphorylase (Guanosine), EC 2.4.2.1, 2.4.2.15
   Guanosine + phosphate ⇌ Guanine + alpha-D-Ribose 1-phosphate  (cytosol)
   Genes: 411479.1.peg.1666 or 411479.1.peg.2516
   Rhea 13236; KEGG R02147; MetaNetX MNXR103345

8. Xanthine phosphoribosyltransferase, reversible, EC 2.4.2.22, 2.4.2.8
   Diphosphate + Xanthosine 5-phosphate ⇌ 5-Phospho-alpha-D-ribose 1-diphosphate + Xanthine  (cytosol)
   Genes: 411479.1.peg.66
   MetaNetX MNXR70076